BPE_RA6 (Devlin-Moyer/macaw): Peptidoglycan biosynthesis
Organism: an organism or community that the file does not name
5 reactions and 4 genes.

reaction | equation | compartment | EC | gene rule | PMID
R05627: undecaprenyl-diphosphate phosphohydrolase | H2O + di-trans,poly-cis-Undecaprenyl diphosphate → Orthophosphate + di-trans,poly-cis-Undecaprenyl phosphate | system | 3.6.1.27 | BP1904 or BP0835 | -
R05629: UDPMurAc(oyl-L-Ala-D-gamma-Glu-L-Lys-D-Ala-D-Ala):undecaprenyl-phosphate phospho-N-acetylmuramoyl-pentapeptide-transferase | UDPMurNAc(oyl-L-Ala-D-gamma-Glu-L-Lys-D-Ala-D-Ala) + di-trans,poly-cis-Undecaprenyl phosphate ⇌ UMP + MurAc(oyl-L-Ala-D-gamma-Glu-L-Lys-D-Ala-D-Ala)-diphospho-undecaprenol | system | 2.7.8.13 | BP3026 | -
R05662: UDP-N-acetyl-D-glucosamine:N-acetyl-alpha-D-muramyl(oyl-L-Ala-gamma-D-Glu-L-Lys-D-Ala-D-Ala)-diphosphoundecaprenol 4-beta-N-acetylglucosaminlytransferase | UDP-N-acetyl-alpha-D-glucosamine + MurAc(oyl-L-Ala-D-gamma-Glu-L-Lys-D-Ala-D-Ala)-diphospho-undecaprenol ⇌ UDP + Undecaprenyl-diphospho-N-acetylmuramoyl-(N-acetylglucosamine)-L-alanyl-gamma-D-glutamyl-L-lysyl-D-alanyl-D-alanine | system | 2.4.1.227 | BP3023 | -
R05630: UDP-N-acetylmuramoyl-L-alanyl-gamma-D-glutamyl-meso-2,6-diaminopimeloyl-D-alanyl-D-alanine:undecaprenyl-phosphate phospho-N-acetylmuramoyl-pentapeptide-transferase | UDP-N-acetylmuramoyl-L-alanyl-D-glutamyl-6-carboxy-L-lysyl-D-alanyl-D-alanine + di-trans,poly-cis-Undecaprenyl phosphate → UMP + Undecaprenyl-diphospho-N-acetylmuramoyl-L-alanyl-D-glutamyl-meso-2,6-diaminopimeloyl-D-alanyl-D-alanine | system | 2.7.8.13 | BP3026 | -
R05032: UDP-N-acetyl-D-glucosamine:undecaprenyl-diphospho-N-acetylmuramoyl-L-alanyl-gamma-D-glutamyl-meso-2,6-diaminopimeloyl-D-alanyl-D-alanine 4-beta-N-acetylglucosaminlytransferase | UDP-N-acetyl-alpha-D-glucosamine + Undecaprenyl-diphospho-N-acetylmuramoyl-L-alanyl-D-glutamyl-meso-2,6-diaminopimeloyl-D-alanyl-D-alanine → UDP + Undecaprenyl-diphospho-N-acetylmuramoyl-(N-acetylglucosamine)-L-alanyl-D-glutamyl-meso-2,6-diaminopimeloyl-D-alanyl-D-alanine | system | 2.4.1.227 | BP3023 | -